# Fatty acid metabolism - Thalassospira tepidiphila
KEGG pathway ttb01212
Organism: Thalassospira tepidiphila (Prokaryotes > Bacteria > Alphaproteobacteria > Thalassospira)
The steps and any description are KEGG's general ones. This genome's genes are matched to them by orthology.
Only part of this genome's gene assignments is listed here.
Class: Pathway map

beta-Oxidation (module M00087, complete in this genome)
1. Palmitoyl-CoA => trans-Hexadec-2-enoyl-CoA. Reaction R01279.
2. trans-Hexadec-2-enoyl-CoA <=> (S)-3-Hydroxyhexadecanoyl-CoA. (S)-3-Hydroxyhexadecanoyl-CoA <=> trans-Hexadec-2-enoyl-CoA + H2O (R04738, EC 4.2.1.17). Catalysed by enoyl-CoA hydratase: MACH01_39340.
3. (S)-3-Hydroxyhexadecanoyl-CoA <=> 3-Oxopalmitoyl-CoA. (S)-3-Hydroxyhexadecanoyl-CoA + NAD+ <=> 3-Oxopalmitoyl-CoA + NADH + H+ (R04737, EC 1.1.1.35). Catalysed by 3-hydroxyacyl-CoA dehydrogenase: MACH01_26720.
4. 3-Oxopalmitoyl-CoA <=> Tetradecanoyl-CoA + Acetyl-CoA. Tetradecanoyl-CoA + Acetyl-CoA <=> CoA + 3-Oxopalmitoyl-CoA (R03991, EC 2.3.1.16). Catalysed by acetyl-CoA acyltransferase: MACH01_35860.
5. Tetradecanoyl-CoA => trans-Tetradec-2-enoyl-CoA. Reaction R03990.
6. trans-Tetradec-2-enoyl-CoA <=> (S)-3-Hydroxytetradecanoyl-CoA. (S)-3-Hydroxytetradecanoyl-CoA <=> trans-Tetradec-2-enoyl-CoA + H2O (R04740, EC 4.2.1.17). Catalysed by enoyl-CoA hydratase: MACH01_39340.
7. (S)-3-Hydroxytetradecanoyl-CoA <=> 3-Oxotetradecanoyl-CoA. (S)-3-Hydroxytetradecanoyl-CoA + NAD+ <=> 3-Oxotetradecanoyl-CoA + NADH (R04739, EC 1.1.1.35). Catalysed by 3-hydroxyacyl-CoA dehydrogenase: MACH01_26720.
8. 3-Oxotetradecanoyl-CoA <=> Lauroyl-CoA + Acetyl-CoA. Lauroyl-CoA + Acetyl-CoA <=> CoA + 3-Oxotetradecanoyl-CoA (R03858, EC 2.3.1.16). Catalysed by acetyl-CoA acyltransferase: MACH01_35860.
9. Lauroyl-CoA => 2-trans-Dodecenoyl-CoA. Reaction R03857.
10. 2-trans-Dodecenoyl-CoA <=> (S)-3-Hydroxydodecanoyl-CoA. (S)-3-Hydroxydodecanoyl-CoA <=> 2-trans-Dodecenoyl-CoA + H2O (R04170, EC 4.2.1.17). Catalysed by enoyl-CoA hydratase: MACH01_39340.
11. (S)-3-Hydroxydodecanoyl-CoA <=> 3-Oxododecanoyl-CoA. (S)-3-Hydroxydodecanoyl-CoA + NAD+ <=> 3-Oxododecanoyl-CoA + NADH + H+ (R04741, EC 1.1.1.35). Catalysed by 3-hydroxyacyl-CoA dehydrogenase: MACH01_26720.
12. 3-Oxododecanoyl-CoA <=> Decanoyl-CoA + Acetyl-CoA. Decanoyl-CoA + Acetyl-CoA <=> CoA + 3-Oxododecanoyl-CoA (R04742, EC 2.3.1.16). Catalysed by acetyl-CoA acyltransferase: MACH01_35860.
13. Decanoyl-CoA => trans-Dec-2-enoyl-CoA. Reaction R04754.
14. trans-Dec-2-enoyl-CoA <=> (S)-Hydroxydecanoyl-CoA. (S)-Hydroxydecanoyl-CoA <=> trans-Dec-2-enoyl-CoA + H2O (R04744, EC 4.2.1.17). Catalysed by enoyl-CoA hydratase: MACH01_39340.
15. (S)-Hydroxydecanoyl-CoA <=> 3-Oxodecanoyl-CoA. (S)-Hydroxydecanoyl-CoA + NAD+ <=> 3-Oxodecanoyl-CoA + NADH + H+ (R04743, EC 1.1.1.35). Catalysed by 3-hydroxyacyl-CoA dehydrogenase: MACH01_26720.
16. 3-Oxodecanoyl-CoA <=> Octanoyl-CoA + Acetyl-CoA. Octanoyl-CoA + Acetyl-CoA <=> CoA + 3-Oxodecanoyl-CoA (R03778, EC 2.3.1.16). Catalysed by acetyl-CoA acyltransferase: MACH01_35860.
17. Octanoyl-CoA => trans-Oct-2-enoyl-CoA. Reaction R03777.
18. trans-Oct-2-enoyl-CoA <=> (S)-3-Hydroxyoctanoyl-CoA. (S)-3-Hydroxyoctanoyl-CoA <=> trans-Oct-2-enoyl-CoA + H2O (R04746, EC 4.2.1.17). Catalysed by enoyl-CoA hydratase: MACH01_39340.
19. (S)-3-Hydroxyoctanoyl-CoA <=> 3-Oxooctanoyl-CoA. (S)-3-Hydroxyoctanoyl-CoA + NAD+ <=> 3-Oxooctanoyl-CoA + NADH + H+ (R04745, EC 1.1.1.35). Catalysed by 3-hydroxyacyl-CoA dehydrogenase: MACH01_26720.
20. 3-Oxooctanoyl-CoA <=> Hexanoyl-CoA + Acetyl-CoA. Hexanoyl-CoA + Acetyl-CoA <=> CoA + 3-Oxooctanoyl-CoA (R04747, EC 2.3.1.16). Catalysed by acetyl-CoA acyltransferase: MACH01_35860.
21. Hexanoyl-CoA => trans-Hex-2-enoyl-CoA. Hexanoyl-CoA + FAD <=> trans-Hex-2-enoyl-CoA + FADH2 (R04751, EC 1.3.8.1). Catalysed by butyryl-CoA dehydrogenase: MACH01_34450.
22. trans-Hex-2-enoyl-CoA <=> (S)-Hydroxyhexanoyl-CoA. (S)-Hydroxyhexanoyl-CoA <=> trans-Hex-2-enoyl-CoA + H2O (R04749, EC 4.2.1.17). Catalysed by enoyl-CoA hydratase: MACH01_39340.
23. (S)-Hydroxyhexanoyl-CoA <=> 3-Oxohexanoyl-CoA. (S)-Hydroxyhexanoyl-CoA + NAD+ <=> 3-Oxohexanoyl-CoA + NADH + H+ (R04748, EC 1.1.1.35). Catalysed by 3-hydroxyacyl-CoA dehydrogenase: MACH01_26720.
24. 3-Oxohexanoyl-CoA <=> Butanoyl-CoA + Acetyl-CoA. Acetyl-CoA + Butanoyl-CoA <=> CoA + 3-Oxohexanoyl-CoA (R01177, EC 2.3.1.16, 2.3.1.9). Catalysed by acetyl-CoA C-acetyltransferase: MACH01_04470, MACH01_30840, MACH01_34490; acetyl-CoA acyltransferase: MACH01_35860.
25. Butanoyl-CoA <=> Crotonoyl-CoA. Butanoyl-CoA + FAD <=> FADH2 + Crotonoyl-CoA (R01175, EC 1.3.8.1). Catalysed by butyryl-CoA dehydrogenase: MACH01_34450.
26. Crotonoyl-CoA <=> (S)-3-Hydroxybutanoyl-CoA. (S)-3-Hydroxybutanoyl-CoA <=> Crotonoyl-CoA + H2O (R03026, EC 4.2.1.17). Catalysed by enoyl-CoA hydratase: MACH01_39340.
27. (S)-3-Hydroxybutanoyl-CoA <=> Acetoacetyl-CoA. (S)-3-Hydroxybutanoyl-CoA + NAD+ <=> Acetoacetyl-CoA + NADH + H+ (R01975, EC 1.1.1.35). Catalysed by 3-hydroxyacyl-CoA dehydrogenase: MACH01_26720.
28. Acetoacetyl-CoA <=> Acetyl-CoA. 2 Acetyl-CoA <=> CoA + Acetoacetyl-CoA (R00238, EC 2.3.1.16, 2.3.1.9). Catalysed by acetyl-CoA C-acetyltransferase: MACH01_04470, MACH01_30840, MACH01_34490; acetyl-CoA acyltransferase: MACH01_35860.

Fatty acid biosynthesis, elongation (module M00083, complete in this genome)
1. Acetyl-[acyl-carrier protein] + Malonyl-[acyl-carrier protein] => Acetoacetyl-[acp]. Reaction R04355.
2. Acetoacetyl-[acp] => (3R)-3-Hydroxybutanoyl-[acyl-carrier protein]. (3R)-3-Hydroxybutanoyl-[acyl-carrier protein] + NADP+ <=> Acetoacetyl-[acp] + NADPH + H+ (R04533, EC 1.1.1.100). Catalysed by 3-oxoacyl-[acyl-carrier protein] reductase: MACH01_12040, MACH01_37880.
3. (3R)-3-Hydroxybutanoyl-[acyl-carrier protein] => But-2-enoyl-[acyl-carrier protein]. (3R)-3-Hydroxybutanoyl-[acyl-carrier protein] <=> But-2-enoyl-[acyl-carrier protein] + H2O (R04428, EC 4.2.1.59). Catalysed by 3-hydroxyacyl-[acyl-carrier-protein] dehydratase: fabZ (MACH01_15800).
4. But-2-enoyl-[acyl-carrier protein] => Butyryl-[acp]. Butyryl-[acp] + NAD+ <=> But-2-enoyl-[acyl-carrier protein] + NADH + H+ (R04429, EC 1.3.1.9). Catalysed by enoyl-[acyl-carrier protein] reductase II: MACH01_27210.
5. Butyryl-[acp] + Malonyl-[acyl-carrier protein] => 3-Oxohexanoyl-[acp]. Reaction R04952.
6. 3-Oxohexanoyl-[acp] => (3R)-3-Hydroxyhexanoyl-[acyl-carrier protein]. (3R)-3-Hydroxyhexanoyl-[acyl-carrier protein] + NADP+ <=> 3-Oxohexanoyl-[acp] + NADPH + H+ (R04953, EC 1.1.1.100). Catalysed by 3-oxoacyl-[acyl-carrier protein] reductase: MACH01_12040, MACH01_37880.
7. (3R)-3-Hydroxyhexanoyl-[acyl-carrier protein] => trans-Hex-2-enoyl-[acp]. (3R)-3-Hydroxyhexanoyl-[acyl-carrier protein] <=> trans-Hex-2-enoyl-[acp] + H2O (R04954, EC 4.2.1.59). Catalysed by 3-hydroxyacyl-[acyl-carrier-protein] dehydratase: fabZ.
8. trans-Hex-2-enoyl-[acp] => Hexanoyl-[acp]. Hexanoyl-[acp] + NAD+ <=> trans-Hex-2-enoyl-[acp] + NADH + H+ (R04955, EC 1.3.1.9). Catalysed by enoyl-[acyl-carrier protein] reductase II: MACH01_27210.
9. Hexanoyl-[acp] + Malonyl-[acyl-carrier protein] => 3-Oxooctanoyl-[acp]. Reaction R04957.
10. 3-Oxooctanoyl-[acp] => (3R)-3-Hydroxyoctanoyl-[acyl-carrier protein]. (3R)-3-Hydroxyoctanoyl-[acyl-carrier protein] + NADP+ <=> 3-Oxooctanoyl-[acp] + NADPH + H+ (R04536, EC 1.1.1.100). Catalysed by 3-oxoacyl-[acyl-carrier protein] reductase: MACH01_12040, MACH01_37880.
11. (3R)-3-Hydroxyoctanoyl-[acyl-carrier protein] => trans-Oct-2-enoyl-[acp]. (3R)-3-Hydroxyoctanoyl-[acyl-carrier protein] <=> trans-Oct-2-enoyl-[acp] + H2O (R04537, EC 4.2.1.59). Catalysed by 3-hydroxyacyl-[acyl-carrier-protein] dehydratase: fabZ.
12. trans-Oct-2-enoyl-[acp] => Octanoyl-[acp]. Octanoyl-[acp] + NAD+ <=> trans-Oct-2-enoyl-[acp] + NADH + H+ (R04958, EC 1.3.1.9). Catalysed by enoyl-[acyl-carrier protein] reductase II: MACH01_27210.
13. Octanoyl-[acp] + Malonyl-[acyl-carrier protein] => 3-Oxodecanoyl-[acp]. Reaction R04960.
14. 3-Oxodecanoyl-[acp] => (3R)-3-Hydroxydecanoyl-[acyl-carrier protein]. (3R)-3-Hydroxydecanoyl-[acyl-carrier protein] + NADP+ <=> 3-Oxodecanoyl-[acp] + NADPH (R04534, EC 1.1.1.100). Catalysed by 3-oxoacyl-[acyl-carrier protein] reductase: MACH01_12040, MACH01_37880.
15. (3R)-3-Hydroxydecanoyl-[acyl-carrier protein] => trans-Dec-2-enoyl-[acp]. (3R)-3-Hydroxydecanoyl-[acyl-carrier protein] <=> trans-Dec-2-enoyl-[acp] + H2O (R04535, EC 4.2.1.59). Catalysed by 3-hydroxyacyl-[acyl-carrier-protein] dehydratase: fabZ.
16. trans-Dec-2-enoyl-[acp] => Decanoyl-[acp]. Decanoyl-[acp] + NAD+ <=> trans-Dec-2-enoyl-[acp] + NADH + H+ (R04961, EC 1.3.1.9). Catalysed by enoyl-[acyl-carrier protein] reductase II: MACH01_27210.
17. Decanoyl-[acp] + Malonyl-[acyl-carrier protein] => 3-Oxododecanoyl-[acp]. Reaction R04963.
18. 3-Oxododecanoyl-[acp] => (3R)-3-Hydroxydodecanoyl-[acyl-carrier protein]. (3R)-3-Hydroxydodecanoyl-[acyl-carrier protein] + NADP+ <=> 3-Oxododecanoyl-[acp] + NADPH + H+ (R04964, EC 1.1.1.100). Catalysed by 3-oxoacyl-[acyl-carrier protein] reductase: MACH01_12040, MACH01_37880.
19. (3R)-3-Hydroxydodecanoyl-[acyl-carrier protein] => trans-Dodec-2-enoyl-[acp]. (3R)-3-Hydroxydodecanoyl-[acyl-carrier protein] <=> trans-Dodec-2-enoyl-[acp] + H2O (R04965, EC 4.2.1.59). Catalysed by 3-hydroxyacyl-[acyl-carrier-protein] dehydratase: fabZ.
20. trans-Dodec-2-enoyl-[acp] => Dodecanoyl-[acyl-carrier protein]. Dodecanoyl-[acyl-carrier protein] + NAD+ <=> trans-Dodec-2-enoyl-[acp] + NADH + H+ (R04724, EC 1.3.1.9). Catalysed by enoyl-[acyl-carrier protein] reductase II: MACH01_27210.
21. Dodecanoyl-[acyl-carrier protein] + Malonyl-[acyl-carrier protein] => 3-Oxotetradecanoyl-[acp]. Reaction R04726.
22. 3-Oxotetradecanoyl-[acp] => (3R)-3-Hydroxytetradecanoyl-[acyl-carrier protein]. (3R)-3-Hydroxytetradecanoyl-[acyl-carrier protein] + NADP+ <=> 3-Oxotetradecanoyl-[acp] + NADPH + H+ (R04566, EC 1.1.1.100). Catalysed by 3-oxoacyl-[acyl-carrier protein] reductase: MACH01_12040, MACH01_37880.
23. (3R)-3-Hydroxytetradecanoyl-[acyl-carrier protein] => trans-Tetradec-2-enoyl-[acp]. (3R)-3-Hydroxytetradecanoyl-[acyl-carrier protein] <=> trans-Tetradec-2-enoyl-[acp] + H2O (R04568, EC 4.2.1.59). Catalysed by 3-hydroxyacyl-[acyl-carrier-protein] dehydratase: fabZ.
24. trans-Tetradec-2-enoyl-[acp] => Tetradecanoyl-[acp]. Tetradecanoyl-[acp] + NAD+ <=> trans-Tetradec-2-enoyl-[acp] + NADH + H+ (R04966, EC 1.3.1.9). Catalysed by enoyl-[acyl-carrier protein] reductase II: MACH01_27210.
25. Tetradecanoyl-[acp] + Malonyl-[acyl-carrier protein] => 3-Oxohexadecanoyl-[acp]. Reaction R04968.
26. 3-Oxohexadecanoyl-[acp] => (3R)-3-Hydroxypalmitoyl-[acyl-carrier protein]. (3R)-3-Hydroxypalmitoyl-[acyl-carrier protein] + NADP+ <=> 3-Oxohexadecanoyl-[acp] + NADPH + H+ (R04543, EC 1.1.1.100). Catalysed by 3-oxoacyl-[acyl-carrier protein] reductase: MACH01_12040, MACH01_37880.
27. (3R)-3-Hydroxypalmitoyl-[acyl-carrier protein] => trans-Hexadec-2-enoyl-[acp]. (3R)-3-Hydroxypalmitoyl-[acyl-carrier protein] <=> trans-Hexadec-2-enoyl-[acp] + H2O (R04544, EC 4.2.1.59). Catalysed by 3-hydroxyacyl-[acyl-carrier-protein] dehydratase: fabZ.
28. trans-Hexadec-2-enoyl-[acp] => Hexadecanoyl-[acp]. Hexadecanoyl-[acp] + NAD+ <=> trans-Hexadec-2-enoyl-[acp] + NADH + H+ (R04969, EC 1.3.1.9). Catalysed by enoyl-[acyl-carrier protein] reductase II: MACH01_27210.

Further reactions
Acetyl-CoA => Malonyl-CoA. ATP + Acetyl-CoA + HCO3- <=> ADP + Orthophosphate + Malonyl-CoA (R00742, EC 6.4.1.2). Catalysed by acetyl-CoA carboxylase, biotin carboxylase subunit: accC_2 (MACH01_12690); acetyl-CoA carboxylase carboxyl transferase subunit alpha: accA (MACH01_05620); acetyl-CoA carboxylase carboxyl transferase subunit beta: accD (MACH01_36360).
Acetyl-CoA + Malonyl-[acyl-carrier protein] => Acetoacetyl-[acp]. Acetyl-CoA + Malonyl-[acyl-carrier protein] <=> Acetoacetyl-[acp] + CoA + CO2 (R10707, EC 2.3.1.180). Catalysed by 3-oxoacyl-[acyl-carrier-protein] synthase III: fabH (MACH01_16750).
3-Oxostearoyl-[acp] => (3R)-3-Hydroxyoctadecanoyl-[acyl-carrier protein]. 3-Oxostearoyl-[acp] + NADPH + H+ <=> (3R)-3-Hydroxyoctadecanoyl-[acyl-carrier protein] + NADP+ (R07763, EC 1.1.1.100). Catalysed by 3-oxoacyl-[acyl-carrier protein] reductase: MACH01_12040, MACH01_37880.
(3R)-3-Hydroxyoctadecanoyl-[acyl-carrier protein] => (2E)-Octadecenoyl-[acp]. (3R)-3-Hydroxyoctadecanoyl-[acyl-carrier protein] <=> (2E)-Octadecenoyl-[acp] + H2O (R07764, EC 2.3.1.-, 4.2.1.-). Catalysed by 3-hydroxyacyl-[acyl-carrier-protein] dehydratase: fabZ.
(2E)-Octadecenoyl-[acp] => Octadecanoyl-[acyl-carrier protein]. (2E)-Octadecenoyl-[acp] + NADH + H+ <=> Octadecanoyl-[acyl-carrier protein] + NAD+ (R07765, EC 1.3.1.9). Catalysed by enoyl-[acyl-carrier protein] reductase II: MACH01_27210.

Modules complete in this genome
Fatty acid biosynthesis, elongation (M00083)
beta-Oxidation (M00087)
